A KEGG organism pathway
Organism: Bacillus subtilis PY79 (Prokaryotes > Bacteria > Bacilli > Bacillus)
Genes are placed on KEGG's reference pathway by orthology. The organism may not use every step.
Only part of this genome's gene assignments is listed here.

Reaction sequence 1
1) D-Fructose 6-phosphate => D-Glucosamine 6-phosphate. L-Glutamine + D-Fructose 6-phosphate <=> L-Glutamate + D-Glucosamine 6-phosphate (R00768, EC 2.6.1.16). Catalysed by glutamine---fructose-6-phosphate transaminase (isomerizing): U712_00915.
2) D-Glucosamine 6-phosphate => alpha-D-Glucosamine 1-phosphate. alpha-D-Glucosamine 1-phosphate <=> D-Glucosamine 6-phosphate (R02060, EC 5.4.2.10). Catalysed by phosphoglucosamine mutase: U712_00905.
3) alpha-D-Glucosamine 1-phosphate => N-Acetyl-alpha-D-glucosamine 1-phosphate. Acetyl-CoA + alpha-D-Glucosamine 1-phosphate <=> CoA + N-Acetyl-alpha-D-glucosamine 1-phosphate (R05332, EC 2.3.1.157). Catalysed by bifunctional UDP-N-acetylglucosamine pyrophosphorylase / glucosamine-1-phosphate N-acetyltransferase: U712_00260.
4) N-Acetyl-alpha-D-glucosamine 1-phosphate => UDP-N-acetyl-alpha-D-glucosamine. UTP + N-Acetyl-alpha-D-glucosamine 1-phosphate <=> Diphosphate + UDP-N-acetyl-alpha-D-glucosamine (R00416, EC 2.7.7.23). Catalysed by bifunctional UDP-N-acetylglucosamine pyrophosphorylase / glucosamine-1-phosphate N-acetyltransferase: U712_00260.
5) UDP-N-acetyl-alpha-D-glucosamine => UDP-N-acetyl-3-(1-carboxyvinyl)-D-glucosamine. Phosphoenolpyruvate + UDP-N-acetyl-alpha-D-glucosamine <=> UDP-N-acetyl-3-(1-carboxyvinyl)-D-glucosamine + Orthophosphate (R00660, EC 2.5.1.7). Catalysed by UDP-N-acetylglucosamine 1-carboxyvinyltransferase: U712_18505, U712_18690.
6) UDP-N-acetyl-3-(1-carboxyvinyl)-D-glucosamine => UDP-N-acetylmuramate. UDP-N-acetylmuramate + NAD+ <=> UDP-N-acetyl-3-(1-carboxyvinyl)-D-glucosamine + NADH + H+ (R03191, EC 1.3.1.98). Catalysed by UDP-N-acetylmuramate dehydrogenase: U712_08025. Alternatively: UDP-N-acetylmuramate + NADP+ <=> UDP-N-acetyl-3-(1-carboxyvinyl)-D-glucosamine + NADPH + H+ (R03192, EC 1.3.1.98). Catalysed by UDP-N-acetylmuramate dehydrogenase: U712_08025.

Reaction sequence 2
1) alpha-D-Glucose => alpha-D-Glucose 6-phosphate. ATP + alpha-D-Glucose <=> ADP + alpha-D-Glucose 6-phosphate (R01786, EC 2.7.1.2). Catalysed by glucokinase: U712_12140.
2) alpha-D-Glucose 6-phosphate => D-Glucose 1-phosphate. D-Glucose 1-phosphate <=> alpha-D-Glucose 6-phosphate (R00959, EC 5.4.2.2). Catalysed by phosphoglucomutase: U712_04740.
3) D-Glucose 1-phosphate => UDP-glucose. UTP + D-Glucose 1-phosphate <=> Diphosphate + UDP-glucose (R00289, EC 2.7.7.9). Catalysed by UTP--glucose-1-phosphate uridylyltransferase: U712_09575, U712_15325, U712_17890, U712_17915.

Reaction sequence 3
1) alpha-D-Galactose => alpha-D-Galactose 1-phosphate. ATP + alpha-D-Galactose <=> ADP + alpha-D-Galactose 1-phosphate (R01092, EC 2.7.1.6). Catalysed by galactokinase: U712_19270.
2) alpha-D-Galactose 1-phosphate => UDP-alpha-D-galactose. UDP-glucose + alpha-D-Galactose 1-phosphate <=> D-Glucose 1-phosphate + UDP-alpha-D-galactose (R00955, EC 2.7.7.12). Catalysed by UDPglucose--hexose-1-phosphate uridylyltransferase: U712_19265.

Reaction sequence 4 (genes listed for only part of it)
1) D-Glucose 1-phosphate => dTDP-glucose. dTTP + D-Glucose 1-phosphate <=> Diphosphate + dTDP-glucose (R02328, EC 2.7.7.24). Catalysed by glucose-1-phosphate thymidylyltransferase: U712_19075.
2) dTDP-glucose => dTDP-4-oxo-6-deoxy-D-glucose. dTDP-glucose <=> dTDP-4-oxo-6-deoxy-D-glucose + H2O (R06513, EC 4.2.1.46). Catalysed by dTDP-glucose 4,6-dehydratase: U712_19070.
3) dTDP-4-oxo-6-deoxy-D-glucose => dTDP-4-dehydro-beta-L-rhamnose. Reaction R06514.
4) dTDP-4-dehydro-beta-L-rhamnose => dTDP-L-rhamnose. Reaction R02777.

Reaction sequence 5 (genes listed for only part of it)
1) D-Glucose 1-phosphate => CDP-glucose. CTP + D-Glucose 1-phosphate <=> Diphosphate + CDP-glucose (R00956, EC 2.7.7.33). Catalysed by glucose-1-phosphate cytidylyltransferase: U712_03680.
2) CDP-glucose => CDP-4-dehydro-6-deoxy-D-glucose. CDP-glucose <=> CDP-4-dehydro-6-deoxy-D-glucose + H2O (R02426, EC 4.2.1.45). Catalysed by CDP-glucose 4,6-dehydratase: U712_03685.
3) CDP-4-dehydro-6-deoxy-D-glucose => CDP-4-dehydro-3,6-dideoxy-D-glucose. Reaction R03391 or R03392.
4) CDP-4-dehydro-3,6-dideoxy-D-glucose => CDP-abequose. Reaction R08711.

Further reactions
* D-Fructose 6-phosphate <=> D-Mannose 6-phosphate. D-Mannose 6-phosphate <=> D-Fructose 6-phosphate (R00772, EC 5.3.1.8). Catalysed by mannose-6-phosphate isomerase: U712_02940, U712_06220, U712_17965.
* UDP-glucose => UDP-glucuronate. UDP-glucose + H2O + 2 NAD+ <=> UDP-glucuronate + 2 NADH + 2 H+ (R00286, EC 1.1.1.22). Catalysed by UDPglucose 6-dehydrogenase: U712_15330, U712_17840, U712_18190.
* UDP-N-acetyl-alpha-D-glucosamine <=> UDP-N-acetyl-D-mannosamine (R00420, EC 5.1.3.14). Catalysed by UDP-N-acetylglucosamine 2-epimerase (non-hydrolysing): U712_17880.
* UDP-glucose <=> UDP-alpha-D-galactose (R00291, EC 5.1.3.2). Catalysed by UDP-glucose 4-epimerase: U712_19630.
* D-Glucose 1-phosphate => ADP-glucose. ATP + D-Glucose 1-phosphate <=> Diphosphate + ADP-glucose (R00948, EC 2.7.7.27). Catalysed by glucose-1-phosphate adenylyltransferase: U712_15380, U712_15385.
* alpha-D-Glucose 6-phosphate <=> D-Fructose 6-phosphate (R13199, EC 5.3.1.9). Catalysed by glucose-6-phosphate isomerase: U712_15610.
* D-Fructose => D-Fructose 6-phosphate. ATP + D-Fructose <=> ADP + D-Fructose 6-phosphate (R00760, EC 2.7.1.4). Catalysed by fructokinase: U712_02935, U712_03095.

This pathway is Biosynthesis of nucleotide sugars - Bacillus subtilis PY79.
KEGG pathway bsp01250
Class: Pathway map

Modules complete in this genome
* UDP-Glc biosynthesis, Glc => UDP-Glc (M00549)
* UDP-Gal biosynthesis, Gal => UDP-Gal (M00554)
* UDP-GlcNAc biosynthesis, prokaryotes, Fru-6P => UDP-GlcNAc (M00909)
* UDP-MurNAc biosynthesis, Fru-6P => UDP-MurNAc (M00995)
